filtered-Reactions.tbl (DriesClose/Validation-PaRMMoSaHN): GDP-mannose biosynthesis
Organism: an organism or community that the file does not name
7 reactions and 3 genes.

1. D-glucose-6-phosphate aldose-ketose-isomerase, EC 5.3.1.9
   D-glucose-6-phosphate <=> D-fructose-6-phosphate  (cytosol)
   Genes: BCPNCO_13750

2. D-mannose-6-phosphate aldose-ketose-isomerase, EC 5.3.1.8
   D-mannose-6-phosphate <=> D-fructose-6-phosphate  (cytosol)
   Genes: BCPNCO_14920

3. beta-D-Glucose 6-phosphate ketol-isomerase, EC 5.3.1.9
   beta-D-Glucose 6-phosphate <=> D-fructose-6-phosphate  (cytosol)
   Genes: BCPNCO_13750

4. D-Mannose 6-phosphate 1,6-phosphomutase, EC 5.4.2.8, 2.7.5.7
   D-mannose-6-phosphate <=> D-Mannose1-phosphate  (cytosol)
   Genes: BCPNCO_11940

5. alpha-D-Glucose 6-phosphate ketol-isomerase, EC 5.3.1.9
   D-glucose-6-phosphate <=> beta-D-Glucose 6-phosphate  (cytosol)
   Genes: BCPNCO_13750

6. D-mannose-6-phosphate aldose-ketose-isomerase, EC 5.3.1.8
   D-mannose-6-phosphate <=> 6-O-phosphonato-beta-D-fructofuranose  (cytosol)
   Genes: BCPNCO_14920

7. alpha-D-Glucose 6-phosphate ketol-isomerase, EC 5.3.1.9
   6-O-phosphonato-alpha-D-glucopyranose <=> 6-O-phosphonato-beta-D-fructofuranose  (cytosol)
   Genes: BCPNCO_13750

Genes: BCPNCO_13750, BCPNCO_14920, BCPNCO_11940